One subsystem of Lactobacillus reuteri strain IRT (Tjmoutinho/Lactobacillus), a genome-scale metabolic model of Limosilactobacillus reuteri: 3 reactions and 2 genes.
The model file names no subsystems; reactions are grouped by the subsystem or pathway that their identifiers have in BiGG, VMH, KEGG or MetaCyc, so a group may be only a fragment of its pathway.

1. rxn03921, EC 1.2.1.-
   H2O + NAD + 1-Hydroxy-2-naphthaldehyde <-> NADH + 2 H+ + 1-Hydroxy-2-naphthoate  (cytosol)
   Genes: 1598_.SBML_DOT__peg_._655

2. rxn07609, EC 3.7.1.-
   H2O + 2-Hydroxy-6-oxo-6-(2-carboxyphenyl)-hexa-2,4-dienoate <-> H+ + Oxopent-4-enoate + Phthalate  (cytosol)
   Genes: 1598_.SBML_DOT__peg_._1754

3. 2-formylbenzoate:NAD+ oxidoreductase, EC 1.2.1.78
   H2O + NAD + o-Formylbenzoic acid <-> NADH + 2 H+ + Phthalate  (cytosol)
   Genes: 1598_.SBML_DOT__peg_._655

Subsystem: Polycyclic aromatic hydrocarbon degradation